One subsystem of Gut microbiome atlas model msp_0446c, a genome-scale metabolic model of Oribacterium sinus (metagenomic species pangenome msp_0446c): 12 reactions.
The model file names no subsystems; reactions are grouped by the subsystem or pathway that their identifiers have in BiGG, VMH, KEGG or MetaCyc, so a group may be only a fragment of its pathway.

- 2-Oxoglutarate + L-Tyrosine <=> L-Glutamate + p-hydroxyphenylpyruvate in the cytosol. L-Tyrosine:2-oxoglutarate aminotransferase (EC 2.6.1.1, 2.6.1.1, 2.6.1.9, 2.6.1.5, 2.6.1.57, 2.6.1.9), no gene assigned.
- S-Adenosyl-L-methionine + 2-Octaprenyl-6-hydroxyphenol => S-Adenosyl-homocysteine + H+ + 2-Octaprenyl-6-methoxyphenol in the cytosol. 2-octaprenyl-6-hydroxyphenol methylase (EC 2.1.1.64), no gene assigned.
- S-Adenosyl-L-methionine + 2-Octaprenyl-3-methyl-5-hydroxy-6-methoxy-1,4-benzoquinone <=> S-Adenosyl-homocysteine + Ubiquinone-8 in the cytosol. 3-demethylubiquinone-9 3-o-methyltransferase (EC 2.1.1.64), no gene assigned.
- S-Adenosyl-L-methionine + 3-Polyprenylcatechol <=> S-Adenosyl-homocysteine + 2-Polyprenyl-6-methoxyphenol in the cytosol. S-adenosyl-L-methionine:3-polyprenylcatechol 1-O-methyltransferase (EC 2.1.1.-), no gene assigned.
- S-Adenosyl-L-methionine + 2-Octaprenyl-6-methoxy-1,4-benzoquinone => S-Adenosyl-homocysteine + H+ + 2-Octaprenyl-3-methyl-6-methoxy-1,4-benzoquinone in the cytosol. rxn03397 (EC 2.1.1.-), no gene assigned.
- 4-Hydroxybenzoate + Farnesylfarnesylgeraniol => PPi + 3-Octaprenyl-4-hydroxybenzoate in the cytosol. Hydroxybenzoate octaprenyltransferase (EC 2.5.1.-), no gene assigned.
- S-Adenosyl-L-methionine + Demethylphylloquinone => S-Adenosyl-homocysteine + H+ + Vitamin K1 in the cytosol. rxn04674 (EC 2.1.1.-), no gene assigned.
- S-Adenosyl-L-methionine + gamma-Tocopherol => S-Adenosyl-homocysteine + H+ + Vitamin E in the cytosol. S-adenosyl-L-methionine:gamma-tocopherol 5-O-methyltransferase (EC 2.1.1.95), no gene assigned.
- S-Adenosyl-L-methionine + H+ + 2dmmq7 => S-Adenosyl-homocysteine + mql7 in the cytosol. s-adenosylmethione:2-demethylmenaquinol methyltransferase (EC 2.1.1.-), no gene assigned.
- S-Adenosyl-L-methionine + 2-Methyl-6-phytylquinol => S-Adenosyl-homocysteine + H+ + 2,3-Dimethyl-5-phytylquinol in the cytosol. rxn07332 (EC 2.1.1.-, 2.1.1.295), no gene assigned.
- S-Adenosyl-L-methionine + delta-Tocopherol => S-Adenosyl-homocysteine + H+ + beta-Tocopherol in the cytosol. rxn07335 (EC 2.1.1.95), no gene assigned.
- 2-Succinyl-5-enolpyruvyl-6-hydroxy-3-cyclohexene-1-carboxylate => Pyruvate + SHCHC in the cytosol. 2-succinyl-6-hydroxy-2,4-cyclohexadiene-1-carboxylate synthase (EC 4.2.99.20), no gene assigned.

Subsystem: Ubiquinone and other terpenoid-quinone biosynthesis